One subsystem of SRR9220434.asm1 (Gibbons-Lab/2021_microbiome_course_data), a genome-scale metabolic model of an organism or community that the file does not name: 3 reactions and 3 genes.
The model file names no subsystems; reactions are grouped by the subsystem or pathway that their identifiers have in BiGG, VMH, KEGG or MetaCyc, so a group may be only a fragment of its pathway.

reaction | equation | compartment | EC | gene rule | PMID
1,3-propanediol dehydrogenase | 3-Hydroxypropanal + H+ + NADH <-> 1,3-Propanediol + NAD+ | cytosol | 1.1.1.202 | k141_5_22 | -
Fumarate reductase / succinate dehydrogenase (irreversible) (periplasmic, membrane potential dissipating) | 2 H+ [periplasm] + Menaquinone 8 [cytosol] + Succinate [cytosol] -> Fumarate [cytosol] + 2 H+ [cytosol] + Menaquinol 8 [cytosol] | several | - | k141_21_150 | -
Pyruvate,phosphate dikinase. | ATP + Phosphate + Pyruvate -> AMP + H+ + Phosphoenolpyruvate + Diphosphate | cytosol | 2.7.9.1 | k141_5_268 | -

Genes: k141_5_22, k141_21_150, k141_5_268

Subsystem: Central Metabolism